B_eggerthii (behzadk/ParaGEM): Murein Biosynthesis
Organism: an organism or community that the file does not name
13 reactions and 6 genes.
The model file names no subsystems; reactions are grouped by the subsystem or pathway that their identifiers have in BiGG, VMH, KEGG or MetaCyc, so a group may be only a fragment of its pathway.

1. N-Acetylneuraminate pyruvate-lyase (ACNPLYS), EC 2.5.1.56
   N-Acetyl-D-mannosamine + H2O + Phosphoenolpyruvate → N-Acetylneuraminate + Phosphate  (cytosol)
   Genes: EEC54160_1

2. Murein D,D-carboxypeptidase (murein5p3p) (periplasm) (MDDCP5pp), EC 3.4.16.4
   H2O + Two linked disacharide pentapeptide and tripeptide murein units (uncrosslinked, middle of chain) → D-Alanine + Two linked disacharide tetrapeptide and tripeptide murein units (uncrosslinked, middle of chain)  (periplasm)
   Genes: EEC52334_1

3. Murein L,D-carboxypeptidase (murein4p3p) (periplasm) (MLDCP2Bpp), EC 3.4.17.13
   H2O + Two linked disacharide tetrapeptide and tripeptide murein units (uncrosslinked, middle of chain) → D-Alanine + Two linked disacharide tripeptide murein units (uncrosslinked, middle of chain)  (periplasm)

4. Murein polymerizing transglycosylase (MPTG)
   2 Undecaprenyl-diphospho-N-acetylmuramoyl-(N-acetylglucosamine)-L-ala-D-glu-meso-2,6-diaminopimeloyl-D-ala-D-ala [cytosol] → 2 H+ [cytosol] + 2 Undecaprenyl diphosphate [cytosol] + Two linked disacharide pentapeptide murein units (uncrosslinked, middle of chain) [periplasm]
   Genes: EEC52495_1 or EEC53193_1

5. Murein crosslinking transpeptidase 1A:(A2pm->D-ala) (periplasm) (MCTP1App)
   Two linked disacharide pentapeptide murein units (uncrosslinked, middle of chain) → D-Alanine + Two disacharide linked murein units, pentapeptide crosslinked tetrapeptide (A2pm->D-ala) (middle of chain)  (periplasm)
   Genes: EEC55061_1

6. Murein D,D-carboxypeptidase (murein5px4p) (periplasm) (MDDCP1pp), EC 3.4.16.4
   H2O + Two disacharide linked murein units, pentapeptide crosslinked tetrapeptide (A2pm->D-ala) (middle of chain) → D-Alanine + Two disacharide linked murein units, tetrapeptide corsslinked tetrapeptide (A2pm->D-ala) (middle of chain)  (periplasm)
   Genes: EEC52334_1

7. Murein crosslinking transpeptidase 1B:(A2pm->A2pm) (periplasm) (MCTP1Bpp)
   Two linked disacharide pentapeptide murein units (uncrosslinked, middle of chain) → D-Alanyl-D-alanine + Two disacharide linked murein units, pentapeptide corsslinked tripeptide (A2pm->A2pm) (middle of chain)  (periplasm)
   Genes: EEC55061_1

8. Murein D,D-carboxypeptidase (murein5p5p) (periplasm) (MDDCP3pp), EC 3.4.16.4
   H2O + Two linked disacharide pentapeptide murein units (uncrosslinked, middle of chain) → D-Alanine + Two linked disacharide pentapeptide and tetrapeptide murein units (uncrosslinked, middle of chain)  (periplasm)
   Genes: EEC52334_1

9. Murein D,D-carboxypeptidase (murein5p4p) (periplasm) (MDDCP4pp), EC 3.4.16.4
   H2O + Two linked disacharide pentapeptide and tetrapeptide murein units (uncrosslinked, middle of chain) → D-Alanine + Two linked disacharide tetrapeptide murein units (uncrosslinked, middle of chain)  (periplasm)
   Genes: EEC52334_1

10. Murein L,D-carboxypeptidase (murein4p4p) (periplasm) (MLDCP1Bpp), EC 3.4.17.13
   H2O + Two linked disacharide tetrapeptide murein units (uncrosslinked, middle of chain) → D-Alanine + Two linked disacharide tetrapeptide and tripeptide murein units (uncrosslinked, middle of chain)  (periplasm)

11. Murein polymerizing transglycosylase 2 (three linked units) (MPTG2)
   Undecaprenyl-diphospho-N-acetylmuramoyl-(N-acetylglucosamine)-L-ala-D-glu-meso-2,6-diaminopimeloyl-D-ala-D-ala [cytosol] + Two linked disacharide pentapeptide murein units (uncrosslinked, middle of chain) [periplasm] → H+ [cytosol] + Undecaprenyl diphosphate [cytosol] + Three linked disacharide pentapeptide murein units (uncrosslinked, middle of chain) [periplasm]
   Genes: EEC53475_1

12. Murein crosslinking transpeptidase 1A:(A2pm->D-ala) (periplasm) (MCTP2App)
   Three linked disacharide pentapeptide murein units (uncrosslinked, middle of chain) → 2 D-Alanine + Three disacharide linked murein units (pentapeptide crosslinked tetrapeptide (A2pm->D-ala) tetrapeptide corsslinked tetrapeptide (A2pm->D-ala)) (middle of chain)  (periplasm)
   Genes: EEC55061_1

13. Murein D,D-carboxypeptidase (murein5px4px4p) (periplasm) (MDDCP2pp), EC 3.4.16.4
   H2O + Three disacharide linked murein units (pentapeptide crosslinked tetrapeptide (A2pm->D-ala) tetrapeptide corsslinked tetrapeptide (A2pm->D-ala)) (middle of chain) → D-Alanine + Three disacharide linked murein units (tetrapeptide crosslinked tetrapeptide (A2pm->D-ala) & tetrapeptide corsslinked tetrapeptide (A2pm->D-ala)) (middle of chain)  (periplasm)
   Genes: EEC52334_1